Peptide metabolism in Paenibacillus sp HGH0039
Subsystem of AGORA2 Paenibacillus sp HGH0039, a genome-scale metabolic model of Paenibacillus sp HGH0039, version 2.01. It holds 18 reactions and 7 genes.
Reactions are grouped by the subsystem they have in other AGORA2 strains.

- L-alanyl-L-aspartate + Water ⇌ L-alanine + L-aspartate in the cytoplasm. Hydrolysis of L-alanyl-L-aspartate (EC 3.4.11.23), encoded by HMPREF1207_RS22975 or HMPREF1207_RS20630 or HMPREF1207_RS10940 or HMPREF1207_RS03135 or HMPREF1207_RS25650 or HMPREF1207_RS16900 or HMPREF1207_RS21725.
- L-alanyl-L-glutamine + Water ⇌ L-alanine + L-glutamine in the cytoplasm. Hydrolysis of L-alanyl-L-glutamine (EC 3.4.11.23), encoded by HMPREF1207_RS22975 or HMPREF1207_RS10940 or HMPREF1207_RS20630 or HMPREF1207_RS03135 or HMPREF1207_RS25650 or HMPREF1207_RS16900 or HMPREF1207_RS21725.
- L-alanyl-L-glutamate + Water ⇌ L-alanine + L-glutamate in the cytoplasm. Hydrolysis of L-alanyl-L-glutamate (EC 3.4.11.23), encoded by HMPREF1207_RS10940 or HMPREF1207_RS20630 or HMPREF1207_RS22975 or HMPREF1207_RS03135 or HMPREF1207_RS16900 or HMPREF1207_RS25650 or HMPREF1207_RS21725.
- L-alanylglycine + Water ⇌ L-alanine + Glycine in the cytoplasm. Hydrolysis of L-alanylglycine (EC 3.4.11.23), encoded by HMPREF1207_RS03135 or HMPREF1207_RS22975 or HMPREF1207_RS20630 or HMPREF1207_RS10940 or HMPREF1207_RS16900 or HMPREF1207_RS25650 or HMPREF1207_RS21725.
- L-alanyl-L-histidine + Water ⇌ L-alanine + L-histidine in the cytoplasm. Hydrolysis of L-alanyl-L-histidine (EC 3.4.11.23), encoded by HMPREF1207_RS22975 or HMPREF1207_RS10940 or HMPREF1207_RS20630 or HMPREF1207_RS03135 or HMPREF1207_RS16900 or HMPREF1207_RS25650 or HMPREF1207_RS21725.
- L-alanyl-L-leucine + Water ⇌ L-alanine + L-leucine in the cytoplasm. Hydrolysis of L-alanyl-L-leucine (EC 3.4.11.23), encoded by HMPREF1207_RS03135 or HMPREF1207_RS22975 or HMPREF1207_RS20630 or HMPREF1207_RS10940 or HMPREF1207_RS25650 or HMPREF1207_RS16900 or HMPREF1207_RS21725.
- L-alanyl-L-threonine + Water ⇌ L-alanine + L-threonine in the cytoplasm. Hydrolysis of L-alanyl-L-threonine (EC 3.4.11.23), encoded by HMPREF1207_RS03135 or HMPREF1207_RS22975 or HMPREF1207_RS10940 or HMPREF1207_RS20630 or HMPREF1207_RS25650 or HMPREF1207_RS16900 or HMPREF1207_RS21725.
- Water + L-methionyl-L-alanine ⇌ L-alanine + L-methionine in the cytoplasm. Hydrolysis of L-methionyl-L-alanine (EC 3.4.11.23), encoded by HMPREF1207_RS22975 or HMPREF1207_RS20630 or HMPREF1207_RS10940 or HMPREF1207_RS03135 or HMPREF1207_RS16900 or HMPREF1207_RS25650 or HMPREF1207_RS21725.
- Glycyl-L-methionine + Water ⇌ Glycine + L-methionine in the cytoplasm. Hydrolysis of Glycyl-L-methionine (EC 3.4.11.23), encoded by HMPREF1207_RS10940 or HMPREF1207_RS20630 or HMPREF1207_RS22975 or HMPREF1207_RS03135 or HMPREF1207_RS16900 or HMPREF1207_RS25650 or HMPREF1207_RS21725.
- Glycyl-L-asparagine + Water ⇌ L-asparagine + Glycine in the cytoplasm. Hydrolysis of Glycyl-L-asparagine (EC 3.4.11.23), encoded by HMPREF1207_RS03135 or HMPREF1207_RS20630 or HMPREF1207_RS10940 or HMPREF1207_RS22975 or HMPREF1207_RS25650 or HMPREF1207_RS16900 or HMPREF1207_RS21725.
- Glycyl-L-aspartate + Water ⇌ L-aspartate + Glycine in the cytoplasm. Hydrolysis of Glycyl-L-aspartate (EC 3.4.11.23), encoded by HMPREF1207_RS03135 or HMPREF1207_RS22975 or HMPREF1207_RS20630 or HMPREF1207_RS10940 or HMPREF1207_RS16900 or HMPREF1207_RS25650 or HMPREF1207_RS21725.
- Glycyl-L-glutamine + Water ⇌ L-glutamine + Glycine in the cytoplasm. Hydrolysis of Glycyl-L-glutamine (EC 3.4.11.23), encoded by HMPREF1207_RS03135 or HMPREF1207_RS22975 or HMPREF1207_RS20630 or HMPREF1207_RS10940 or HMPREF1207_RS16900 or HMPREF1207_RS25650 or HMPREF1207_RS21725.
- Glycyl-L-glutamate + Water ⇌ L-glutamate + Glycine in the cytoplasm. Hydrolysis of Glycyl-L-glutamate (EC 3.4.11.23), encoded by HMPREF1207_RS22975 or HMPREF1207_RS20630 or HMPREF1207_RS10940 or HMPREF1207_RS03135 or HMPREF1207_RS25650 or HMPREF1207_RS16900 or HMPREF1207_RS21725.
- Glycylleucine + Water ⇌ Glycine + L-leucine in the cytoplasm. Hydrolysis of Glycylleucine (EC 3.4.11.2), encoded by HMPREF1207_RS22975 or HMPREF1207_RS10940 or HMPREF1207_RS20630 or HMPREF1207_RS03135 or HMPREF1207_RS25650 or HMPREF1207_RS16900 or HMPREF1207_RS21725.
- Glycylphenylalanine + Water ⇌ Glycine + L-phenylalanine in the cytoplasm. Hydrolysis of Glycylphenylalanine (EC 3.4.11.2), encoded by HMPREF1207_RS03135 or HMPREF1207_RS20630 or HMPREF1207_RS10940 or HMPREF1207_RS22975 or HMPREF1207_RS16900 or HMPREF1207_RS25650 or HMPREF1207_RS21725.
- Glycylproline + Water ⇌ Glycine + L-proline in the cytoplasm. Hydrolysis of Prolylglycine (EC 3.4.13.18), encoded by HMPREF1207_RS03135 or HMPREF1207_RS20630 or HMPREF1207_RS10940 or HMPREF1207_RS22975 or HMPREF1207_RS25650 or HMPREF1207_RS16900 or HMPREF1207_RS21725.
- Glycyl-L-tyrosine + Water ⇌ Glycine + L-tyrosine in the cytoplasm. Hydrolysis of Glycyl-L-tyrosine (EC 3.4.11.23), encoded by HMPREF1207_RS10940 or HMPREF1207_RS20630 or HMPREF1207_RS22975 or HMPREF1207_RS03135 or HMPREF1207_RS16900 or HMPREF1207_RS25650 or HMPREF1207_RS21725.
- Gly-Cys + Water → L-cysteine + Glycine in the cytoplasm. Gly-Cys aminopeptidase, encoded by HMPREF1207_RS03135 or HMPREF1207_RS22975 or HMPREF1207_RS20630 or HMPREF1207_RS10940 or HMPREF1207_RS16900 or HMPREF1207_RS25650 or HMPREF1207_RS21725.